Methionine Metabolism in an organism or community that the file does not name
Subsystem of NP_bin_6_pep (JianfengLiu1/Biohydrogen_GEMs_iMeta), a genome-scale metabolic model of an organism or community that the file does not name. It holds 16 reactions and 8 genes.
The model file names no subsystems; reactions are grouped by the subsystem or pathway that their identifiers have in BiGG, VMH, KEGG or MetaCyc, so a group may be only a fragment of its pathway.

- Acetyl-CoA + L-Homoserine => O Acetyl L homoserine + CoA in the cytosol. Homoserine O trans acetylase (EC 2.3.1.31), encoded by NP_bin_6_GM001095.
- O Acetyl L homoserine + Methanethiol => Acetate + H+ + L-Methionine in the cytosol. O acetylhomoserine  thiol  lyase (EC 2.5.1.49), encoded by NP_bin_6_GM000003.
- ATP + H2O + L-Methionine => S-Adenosyl-L-methionine + Phosphate + Diphosphate in the cytosol. Methionine adenosyltransferase (EC 2.5.1.6), encoded by NP_bin_6_GM000820.
- S-Adenosyl-L-methionine + L-Homocysteine => S-Adenosyl-L-homocysteine + H+ + L-Methionine in the cytosol. Homocysteine S-methyltransferase (EC 2.1.1.10), encoded by NP_bin_6_GM000040 or NP_bin_6_GM001014.
- S-Adenosyl-L-homocysteine + H2O <=> Adenosine + L-Homocysteine in the cytosol. Adenosylhomocysteinase (EC 3.3.1.1), no gene assigned.
- 5-Methyltetrahydrofolate + L-Homocysteine => H+ + L-Methionine + 5,6,7,8-Tetrahydrofolate in the cytosol. Methionine synthase (EC 2.1.1.13), encoded by NP_bin_6_GM000040 or NP_bin_6_GM000804.
- H2O + L-Methionine => 2-Oxobutanoate + Methanethiol + Ammonium in the cytosol. Methionine g lyase (EC 4.4.1.11), no gene assigned.
- Hydrogen peroxide + L-Methionine => H2O + L-Methionine Sulfoxide in the cytosol. Methionine oxidation (spontaneous), spontaneous (no gene).
- L-Methionine Sulfoxide + Reduced thioredoxin => H2O + L-Methionine + Oxidized thioredoxin in the cytosol. L-methionine-S-oxide reductase (EC 1.8.4.13, 1.8.4.14), encoded by NP_bin_6_GM000803.
- Hydrogen peroxide + L-Methionine => H2O + L-methionine-R-sulfoxide in the cytosol. Methionine oxidation 2 (spontaneous), spontaneous (no gene).
- L-methionine-R-sulfoxide + Reduced thioredoxin => H2O + L-Methionine + Oxidized thioredoxin in the cytosol. L-methionine-R-sulfoxide reductase (EC 1.8.4.14), encoded by NP_bin_6_GM000803.
- L-Homocysteine + 5 Methyltetrahydropteroyltri L glutamate C25H36N8O12 <=> Tetrahydropteroyltri L glutamate C24H34N8O12 + L-Methionine in the cytosol. MS_1, encoded by NP_bin_6_GM001413.
- O Acetyl L homoserine + Hydrogen sulfide => Acetate + H+ + L-Homocysteine in the cytosol. O acetylhomoserine  thiol  lyase (EC 2.5.1.49), encoded by NP_bin_6_GM000003.
- L-Homoserine + Succinyl-CoA => CoA + O-Succinyl-L-homoserine in the cytosol. Homoserine O-succinyltransferase (EC 2.3.1.46), encoded by NP_bin_6_GM001095.
- L-Cysteine + O-Succinyl-L-homoserine => L-Cystathionine + H+ + Succinate in the cytosol. O-succinylhomoserine lyase (L-cysteine) (EC 2.5.1.48), encoded by NP_bin_6_GM000003.
- L-Cystathionine + H2O => L-Homocysteine + Ammonium + Pyruvate in the cytosol. Cystathionine b-lyase (EC 4.4.1.8), no gene assigned.